Phosphatidylethanolamine Biosynthesis PE(18:1(11Z)/20:4(8Z,11Z,14Z,17Z)) (SMP0082404, PW083422)

Organism: Bos taurus
Category: Metabolic
Propagated by homology from PW016119

Summary:
Phosphatidylethanolamines (PE) are a class of phospholipids that incorporate a phosphoric acid headgroup into a diacylglycerol backbone. They are the second most abundant phospholipid in eukaryotic cell membranes, and contrary to phosphatidylcholine, it is concentrated with phosphatidylserine in the cell membrane's inner leaflet. In the visualization, all enzymes that are dark green in colour are membrane-localized. The first pathway synthesizes phosphatidylethanolamine from ethanolamine via the Kennedy pathway. First, the cytosol-localized enzyme choline/ethanolamine kinase catalyzes the conversion of choline into phosphocholine. Second, choline-phosphate cytidylyltransferase, localized to the endoplasmic reticulum membrane, catalyzes the conversion of phosphocholine to CDP-choline. Last, choline/ethanolaminephosphotransferase catalyzes phosphatidylcholine biosynthesis from CDP-choline. It requires either magnesium or manganese ions as cofactors. Phosphatidylethanolamine is also synthesized from phosphatidylserine at the mitochondrial inner membrane by phosphatidylserine decarboxylase. Phosphatidylserine, itself, is synthesized using a base-exchange reaction with phosphatidylcholine. This reaction is catalyzed by phosphatidylserine synthase which is located in the endoplasmic reticulum membrane.

Proteins:
Phosphatidylserine decarboxylase proenzyme, mitochondrial (PISD, Q58DH2); Ethanolamine-phosphate cytidylyltransferase (PCYT2, Q5EA75); Choline kinase alpha (CHKA, F1MI39); Phosphatidylserine synthase 1 (PTDSS1, Q2KHY9); Ethanolaminephosphotransferase 1 (SELENOI, Q17QM4)

Metabolites:
Adenosine diphosphate; Adenosine triphosphate; CDP-Ethanolamine; Carbon dioxide; Choline; Cytidine monophosphate; Cytidine triphosphate; DG(18:1(11Z)/20:4(8Z,11Z,14Z,17Z)/0:0); Ethanolamine; Hydrogen Ion; L-Serine; O-Phosphoethanolamine; PC(18:1(11Z)/20:4(8Z,11Z,14Z,17Z)); PE(18:1(11Z)/20:4(8Z,11Z,14Z,17Z)); PS(18:1(11Z)/20:4(8Z,11Z,14Z,17Z)); Pyrophosphate

Reactions:
1. PC(18:1(11Z)/20:4(8Z,11Z,14Z,17Z)) + L-Serine => Choline + PS(18:1(11Z)/20:4(8Z,11Z,14Z,17Z)); catalyst: Phosphatidylserine synthase 1 (PTDSS1); EC 2.7.8.-
2. Transport: PS(18:1(11Z)/20:4(8Z,11Z,14Z,17Z)) [Endoplasmic Reticulum Membrane] => PS(18:1(11Z)/20:4(8Z,11Z,14Z,17Z)) [Mitochondrial Inner Membrane]
3. PS(18:1(11Z)/20:4(8Z,11Z,14Z,17Z)) => PE(18:1(11Z)/20:4(8Z,11Z,14Z,17Z)) + Carbon dioxide; catalyst: Phosphatidylserine decarboxylase proenzyme, mitochondrial (PISD)
4. Transport: PE(18:1(11Z)/20:4(8Z,11Z,14Z,17Z)) [Endoplasmic Reticulum Membrane] => PE(18:1(11Z)/20:4(8Z,11Z,14Z,17Z)) [Mitochondrial Inner Membrane]
5. Ethanolamine + Adenosine triphosphate => Adenosine diphosphate + Hydrogen Ion + O-Phosphoethanolamine; catalyst: Choline kinase alpha (CHKA); EC 2.7.1.82
6. Cytidine triphosphate + O-Phosphoethanolamine => CDP-Ethanolamine + Pyrophosphate; catalyst: Ethanolamine-phosphate cytidylyltransferase (PCYT2); EC 2.7.7.14
7. CDP-Ethanolamine + DG(18:1(11Z)/20:4(8Z,11Z,14Z,17Z)/0:0) => Cytidine monophosphate + PE(18:1(11Z)/20:4(8Z,11Z,14Z,17Z)); catalyst: Ethanolaminephosphotransferase 1 (SELENOI)

Linked pathways:
Phosphatidylcholine Biosynthesis via PC(18:1(11Z)/20:4(8Z,11Z,14Z,17Z))